D-Glutamine and D-glutamate metabolism in Ligilactobacillus murinus
Subsystem of Lactobacillus murinus strain UBA3411 (Tjmoutinho/Lactobacillus), a genome-scale metabolic model of Ligilactobacillus murinus. It holds 3 reactions and 3 genes.
The model file names no subsystems; reactions are grouped by the subsystem or pathway that their identifiers have in BiGG, VMH, KEGG or MetaCyc, so a group may be only a fragment of its pathway.

1. glutamate racemase (rxn00193_c), EC 5.1.1.3
   L-Glutamate <-> D-Glutamate  (cytosol)
   Genes: 1622_._17_._peg_._671 or 1622_._17_._peg_._758

2. UDP-N-acetylmuramoyl-L-alanine:D-glutamate ligase(ADP-forming) (rxn02008_c), EC 6.3.2.9
   ATP + D-Glutamate + UDP-N-acetylmuramoyl-L-alanine -> ADP + Phosphate + H+ + UDP-N-acetylmuramoyl-L-alanyl-D-glutamate  (cytosol)
   Genes: 1622_._17_._peg_._1248

3. UDP-N-acetylmuramate:L-alanine ligase (ADP-forming) (rxn02286_c), EC 6.3.2.8
   ATP + L-Alanine + UDP-MurNAc -> ADP + Phosphate + H+ + UDP-N-acetylmuramoyl-L-alanine  (cytosol)

Genes: 1622_._17_._peg_._1248, 1622_._17_._peg_._671, 1622_._17_._peg_._758